KBase model GCF_002075285.2: Thiamine metabolism
Organism: Halomicronema hongdechloris C2206
5 reactions and 4 genes.
The model file names no subsystems; reactions are grouped by the subsystem or pathway that their identifiers have in BiGG, VMH, KEGG or MetaCyc, so a group may be only a fragment of its pathway.

- ATP + Toxopyrimidine ⇌ ADP + H+ + 4-Amino-5-phosphomethyl-2-methylpyrimidine in the cytosol. ATP:4-amino-5-hydroxymethyl-2-methylpyrimidine 5-phosphotransferase (EC 2.7.1.49), encoded by XM38_RS04795. KEGG R03471.
- ATP + H+ + 4-Amino-5-phosphomethyl-2-methylpyrimidine ⇌ ADP + 4-Amino-2-methyl-5-diphosphomethylpyrimidine in the cytosol. ATP:4-amino-2-methyl-5-phosphomethylpyrimidine phosphotransferase (EC 2.7.4.7), encoded by XM38_RS04795. KEGG R04509.
- 4-Methyl-5--2-phosphoethyl-thiazole + 4-Amino-2-methyl-5-diphosphomethylpyrimidine ⇌ PPi + Thiamine phosphate in the cytosol. 2-methyl-4-amino-5-hydroxymethylpyrimidine-diphosphate:4-methyl-5-(2-phosphoethyl)-thiazole 2-methyl-4-aminopyridine-5-methenyltransferase (EC 2.5.1.3), encoded by XM38_RS04165. KEGG R03223.
- ATP + H+ + Thiamine phosphate ⇌ ADP + TPP in the cytosol. ATP:thiamin-phosphate phosphotransferase (EC 2.7.4.16), encoded by XM38_RS00350. KEGG R00617.
- Pyruvate + H+ + Glyceraldehyde3-phosphate → CO2 + 1-deoxy-D-xylulose5-phosphate in the cytosol. 1-Deoxy-D-xylulose-5-phosphate pyruvate-lyase (carboxylating) (EC 2.2.1.7), encoded by XM38_RS11655. KEGG R05636.